One subsystem of Cecum.out.p_ctg.gfa.seq.fa.len.linear.fa.bin.762 (ParkinsonLab/ChickenGIT_modeling), a genome-scale metabolic model of an organism or community that the file does not name: 3 reactions.

1. L-serine ammonia-lyase, EC 4.3.1.17, 4.2.1.13
   L-Serine -> NH3 + Pyruvate  (cytosol)

2. L-Serine hydro-lyase (deaminating), EC 4.3.1.17, 4.2.1.13
   L-Serine <-> H2O + Dehydroalanine  (cytosol)

3. 2-Aminoacrylate aminohydrolase, EC 4.3.1.17, 4.2.1.13
   H2O + Dehydroalanine -> NH3 + Pyruvate  (cytosol)

Subsystem: glycine betaine degradation III